One subsystem of AGORA2 Cutibacterium acnes SK187, a genome-scale metabolic model of Cutibacterium acnes SK187, version 2.01: 117 reactions and 10 genes.

1. 2-methylpropionyl-ACPmalonyl-[acyl-carrier-protein] C-acyltransferase (decarboxylating), EC 2.3.1.41
   2-methylpropionyl-ACP,isobutyryl-ACP + H+ + Malonyl-[acyl-carrier protein] => 4-methyl-3-oxo-pentanoyl-ACP + acyl carrier protein + CO2  (cytosol)
   Genes: HMPREF1034_RS06175 and HMPREF1034_RS06165

2. 4-methyl-3-oxo-pentanoyl-ACPNADP+ oxidoreductase, EC 1.1.1.100
   4-methyl-3-oxo-pentanoyl-ACP + H+ + NADPH <=> 4-methyl-3-hydroxy-pentanoyl-ACP + NADP+  (cytosol)
   Genes: HMPREF1034_RS00665 or HMPREF1034_RS09640 or HMPREF1034_RS06700

3. 3-methylbutanoyl-ACPmalonyl-[acyl-carrier-protein] C-acyltransferase (decarboxylating), EC 2.3.1.41
   3-methylbutanoyl-ACP,isovaleryl-ACP + H+ + Malonyl-[acyl-carrier protein] => 5-methyl-3-oxo-hexanoyl-ACP + acyl carrier protein + CO2  (cytosol)
   Genes: HMPREF1034_RS06165 and HMPREF1034_RS06175

4. 5-methyl-3-oxo-hexanoyl-ACPNADP+ oxidoreductase, EC 1.1.1.100
   5-methyl-3-oxo-hexanoyl-ACP + H+ + NADPH <=> 5-methyl-3-hydroxy-hexanoyl-ACP + NADP+  (cytosol)
   Genes: HMPREF1034_RS06700 or HMPREF1034_RS09640 or HMPREF1034_RS00665

5. 5-methyl-3-hydroxy-hexanoyl-ACP hydro-lyase, EC 4.2.1.59
   5-methyl-3-hydroxy-hexanoyl-ACP => 5-methyl-trans-hex-2-enoyl-ACP + H2O  (cytosol)

6. 5-methyl-trans-hex-2-enoyl-ACPNAD+ oxidoreductase (A-specific), EC 1.3.1.9
   5-methyl-trans-hex-2-enoyl-ACP + H+ + NADH => 5-methyl-hexanoyl-ACP + NAD+  (cytosol)
   Genes: HMPREF1034_RS00660

7. 5-methyl-hexanoyl-ACPmalonyl-[acyl-carrier-protein] C-acyltransferase (decarboxylating), EC 2.3.1.41
   5-methyl-hexanoyl-ACP + H+ + Malonyl-[acyl-carrier protein] => 7-methyl-3-oxo-octanoyl-ACP + acyl carrier protein + CO2  (cytosol)
   Genes: HMPREF1034_RS06165 and HMPREF1034_RS06175

8. 7-methyl-3-oxo-octanoyl-ACPNADP+ oxidoreductase, EC 1.1.1.100
   7-methyl-3-oxo-octanoyl-ACP + H+ + NADPH <=> 7-methyl-3-hydroxy-octanoyl-ACP + NADP+  (cytosol)
   Genes: HMPREF1034_RS09640 or HMPREF1034_RS00665 or HMPREF1034_RS06700

9. 7-methyl-3-hydroxy-octanoyl-ACP hydro-lyase, EC 4.2.1.59
   7-methyl-3-hydroxy-octanoyl-ACP => 7-methyl-trans-oct-2-enoyl-ACP + H2O  (cytosol)

10. 7-methyl-trans-oct-2-enoyl-ACPNAD+ oxidoreductase (A-specific), EC 1.3.1.9
   7-methyl-trans-oct-2-enoyl-ACP + H+ + NADH => 7-methyl-octanoyl-ACP + NAD+  (cytosol)
   Genes: HMPREF1034_RS00660

11. 7-methyl-octanoyl-ACPmalonyl-[acyl-carrier-protein] C-acyltransferase (decarboxylating), EC 2.3.1.41
   7-methyl-octanoyl-ACP + H+ + Malonyl-[acyl-carrier protein] => 9-methyl-3-oxo-decanoyl-ACP + acyl carrier protein + CO2  (cytosol)
   Genes: HMPREF1034_RS06175 and HMPREF1034_RS06165

12. 9-methyl-3-oxo-decanoyl-ACPNADP+ oxidoreductase, EC 1.1.1.100
   9-methyl-3-oxo-decanoyl-ACP + H+ + NADPH <=> 9-methyl-3-hydroxy-decanoyl-ACP + NADP+  (cytosol)
   Genes: HMPREF1034_RS06700 or HMPREF1034_RS09640 or HMPREF1034_RS00665

13. 9-methyl-3-hydroxy-decanoyl-ACP hydro-lyase, EC 4.2.1.59
   9-methyl-3-hydroxy-decanoyl-ACP => 9-methyl-trans-dec-2-enoyl-ACP + H2O  (cytosol)

14. 9-methyl-trans-dec-2-enoyl-ACPNAD+ oxidoreductase (A-specific), EC 1.3.1.9
   9-methyl-trans-dec-2-enoyl-ACP + H+ + NADH => 9-methyl-decanoyl-ACP + NAD+  (cytosol)
   Genes: HMPREF1034_RS00660

15. 9-methyl-decanoyl-ACPmalonyl-[acyl-carrier-protein] C-acyltransferase (decarboxylating), EC 2.3.1.41
   9-methyl-decanoyl-ACP + H+ + Malonyl-[acyl-carrier protein] => 11-methyl-3-oxo-dodecanoyl-ACP + acyl carrier protein + CO2  (cytosol)
   Genes: HMPREF1034_RS06165 and HMPREF1034_RS06175

16. 11-methyl-3-oxo-dodecanoyl-ACPNADP+ oxidoreductase, EC 1.1.1.100
   11-methyl-3-oxo-dodecanoyl-ACP + H+ + NADPH <=> 11-methyl-3-hydroxy-dodecanoyl-ACP + NADP+  (cytosol)
   Genes: HMPREF1034_RS09640 or HMPREF1034_RS00665 or HMPREF1034_RS06700

17. 11-methyl-3-hydroxy-dodecanoyl-ACP hydro-lyase, EC 4.2.1.59
   11-methyl-3-hydroxy-dodecanoyl-ACP => 11-methyl-trans-dodec-2-enoyl-ACP + H2O  (cytosol)

18. 11-methyl-trans-dodec-2-enoyl-ACPNAD+ oxidoreductase (A-specific), EC 1.3.1.9
   11-methyl-trans-dodec-2-enoyl-ACP + H+ + NADH => 11-methyl-dodecanoyl-ACP + NAD+  (cytosol)
   Genes: HMPREF1034_RS00660

19. 11-methyl-dodecanoyl-ACPmalonyl-[acyl-carrier-protein] C-acyltransferase (decarboxylating), EC 2.3.1.41
   11-methyl-dodecanoyl-ACP + H+ + Malonyl-[acyl-carrier protein] => 13-methyl-3-oxo-tetra-decanoyl-ACP + acyl carrier protein + CO2  (cytosol)
   Genes: HMPREF1034_RS06165 and HMPREF1034_RS06175

20. 13-methyl-3-oxo-tetra-decanoyl-ACPNADP+ oxidoreductase, EC 1.1.1.100
   13-methyl-3-oxo-tetra-decanoyl-ACP + H+ + NADPH <=> 13-methyl-3-hydroxy-tetra-decanoyl-ACP + NADP+  (cytosol)
   Genes: HMPREF1034_RS06700 or HMPREF1034_RS00665 or HMPREF1034_RS09640

21. 13-methyl-3-hydroxy-tetra-decanoyl-ACP hydro-lyase, EC 4.2.1.59
   13-methyl-3-hydroxy-tetra-decanoyl-ACP => 13-methyl-trans-tetra-dec-2-enoyl-ACP + H2O  (cytosol)

22. 13-methyl-trans-tetra-dec-2-enoyl-ACPNAD+ oxidoreductase (A-specific), EC 1.3.1.9
   13-methyl-trans-tetra-dec-2-enoyl-ACP + H+ + NADH => 13-methyl-tetra-decanoyl-ACP + NAD+  (cytosol)
   Genes: HMPREF1034_RS00660

23. 13-methyl-tetra-decanoyl-ACPmalonyl-[acyl-carrier-protein] C-acyltransferase (decarboxylating), EC 2.3.1.41
   13-methyl-tetra-decanoyl-ACP + H+ + Malonyl-[acyl-carrier protein] => 15-methyl-3-oxo-hexa-decanoyl-ACP + acyl carrier protein + CO2  (cytosol)
   Genes: HMPREF1034_RS06165 and HMPREF1034_RS06175

24. 15-methyl-3-oxo-hexa-decanoyl-ACPNADP+ oxidoreductase, EC 1.1.1.100
   15-methyl-3-oxo-hexa-decanoyl-ACP + H+ + NADPH <=> 15-methyl-3-hydroxy-hexa-decanoyl-ACP + NADP+  (cytosol)
   Genes: HMPREF1034_RS00665 or HMPREF1034_RS09640 or HMPREF1034_RS06700

25. 15-methyl-3-hydroxy-hexa-decanoyl-ACP hydro-lyase, EC 4.2.1.59
   15-methyl-3-hydroxy-hexa-decanoyl-ACP => 15-methyl-trans-hexa-dec-2-enoyl-ACP + H2O  (cytosol)

26. 15-methyl-trans-hexa-dec-2-enoyl-ACPNAD+ oxidoreductase (A-specific), EC 1.3.1.9
   15-methyl-trans-hexa-dec-2-enoyl-ACP + H+ + NADH => 15-methyl-hexa-decanoyl-ACP + NAD+  (cytosol)
   Genes: HMPREF1034_RS00660

27. 4-methyl-3-oxo-hexanoyl-ACPmalonyl-[acyl-carrier-protein] C-acyltransferase (decarboxylating), EC 2.3.1.41
   2-methylbutanoyl-ACP,2-methylbutyryl-ACP + H+ + Malonyl-[acyl-carrier protein] => 4-methyl-3-oxo-hexanoyl-ACP + acyl carrier protein + CO2  (cytosol)
   Genes: HMPREF1034_RS06165 and HMPREF1034_RS06175

28. 4-methyl-3-oxo-hexanoyl-ACPNADP+ oxidoreductase, EC 1.1.1.100
   4-methyl-3-oxo-hexanoyl-ACP + H+ + NADPH <=> 4-methyl-3-hydroxy-hexanoyl-ACP + NADP+  (cytosol)
   Genes: HMPREF1034_RS09640 or HMPREF1034_RS00665 or HMPREF1034_RS06700

29. 4-methyl-3-hydroxy-hexanoyl-ACP hydro-lyase, EC 4.2.1.59
   4-methyl-3-hydroxy-hexanoyl-ACP => 4-methyl-trans-hex-2-enoyl-ACP + H2O  (cytosol)

30. 4-methyl-trans-hex-2-enoyl-ACPNAD+ oxidoreductase (A-specific), EC 1.3.1.9
   4-methyl-trans-hex-2-enoyl-ACP + H+ + NADH => 4-methyl-hexanoyl-ACP + NAD+  (cytosol)
   Genes: HMPREF1034_RS00660

31. 4-methyl-hexanoyl-ACPmalonyl-[acyl-carrier-protein] C-acyltransferase (decarboxylating), EC 2.3.1.41
   4-methyl-hexanoyl-ACP + H+ + Malonyl-[acyl-carrier protein] => 6-methyl-3-oxo-octanoyl-ACP + acyl carrier protein + CO2  (cytosol)
   Genes: HMPREF1034_RS06175 and HMPREF1034_RS06165

32. 6-methyl-3-oxo-octanoyl-ACPNADP+ oxidoreductase, EC 1.1.1.100
   6-methyl-3-oxo-octanoyl-ACP + H+ + NADPH <=> 6-methyl-3-hydroxy-octanoyl-ACP + NADP+  (cytosol)
   Genes: HMPREF1034_RS06700 or HMPREF1034_RS00665 or HMPREF1034_RS09640

33. 6-methyl-3-hydroxy-octanoyl-ACP hydro-lyase, EC 4.2.1.59
   6-methyl-3-hydroxy-octanoyl-ACP => 6-methyl-trans-oct-2-enoyl-ACP + H2O  (cytosol)

34. 6-methyl-trans-oct-2-enoyl-ACPNAD+ oxidoreductase (A-specific), EC 1.3.1.9
   6-methyl-trans-oct-2-enoyl-ACP + H+ + NADH => 6-methyl-octanoyl-ACP + NAD+  (cytosol)
   Genes: HMPREF1034_RS00660

35. 6-methyl-octanoyl-ACPmalonyl-[acyl-carrier-protein] C-acyltransferase (decarboxylating), EC 2.3.1.41
   6-methyl-octanoyl-ACP + H+ + Malonyl-[acyl-carrier protein] => 8-methyl-3-oxo-decanoyl-ACP + acyl carrier protein + CO2  (cytosol)
   Genes: HMPREF1034_RS06165 and HMPREF1034_RS06175

36. 8-methyl-3-oxo-decanoyl-ACPNADP+ oxidoreductase, EC 1.1.1.100
   8-methyl-3-oxo-decanoyl-ACP + H+ + NADPH <=> 8-methyl-3-hydroxy-decanoyl-ACP + NADP+  (cytosol)
   Genes: HMPREF1034_RS00665 or HMPREF1034_RS09640 or HMPREF1034_RS06700

37. 8-methyl-3-hydroxy-decanoyl-ACP hydro-lyase, EC 4.2.1.59
   8-methyl-3-hydroxy-decanoyl-ACP => 8-methyl-trans-dec-2-enoyl-ACP + H2O  (cytosol)

38. 8-methyl-trans-dec-2-enoyl-ACPNAD+ oxidoreductase (A-specific), EC 1.3.1.9
   8-methyl-trans-dec-2-enoyl-ACP + H+ + NADH => 8-methyl-decanoyl-ACP + NAD+  (cytosol)
   Genes: HMPREF1034_RS00660

39. 8-methyl-decanoyl-ACPmalonyl-[acyl-carrier-protein] C-acyltransferase (decarboxylating), EC 2.3.1.41
   8-methyl-decanoyl-ACP + H+ + Malonyl-[acyl-carrier protein] => 10-methyl-3-oxo-dodecanoyl-ACP + acyl carrier protein + CO2  (cytosol)
   Genes: HMPREF1034_RS06165 and HMPREF1034_RS06175

40. 10-methyl-3-oxo-dodecanoyl-ACPNADP+ oxidoreductase, EC 1.1.1.100
   10-methyl-3-oxo-dodecanoyl-ACP + H+ + NADPH <=> 10-methyl-3-hydroxy-dodecanoyl-ACP + NADP+  (cytosol)
   Genes: HMPREF1034_RS09640 or HMPREF1034_RS00665 or HMPREF1034_RS06700

41. 10-methyl-3-hydroxy-dodecanoyl-ACP hydro-lyase, EC 4.2.1.59
   10-methyl-3-hydroxy-dodecanoyl-ACP => 10-methyl-trans-dodec-2-enoyl-ACP + H2O  (cytosol)

42. 10-methyl-trans-dodec-2-enoyl-ACPNAD+ oxidoreductase (A-specific), EC 1.3.1.9
   10-methyl-trans-dodec-2-enoyl-ACP + H+ + NADH => 10-methyl-dodecanoyl-ACP + NAD+  (cytosol)
   Genes: HMPREF1034_RS00660

43. 10-methyl-dodecanoyl-ACPmalonyl-[acyl-carrier-protein] C-acyltransferase (decarboxylating), EC 2.3.1.41
   10-methyl-dodecanoyl-ACP + H+ + Malonyl-[acyl-carrier protein] => 12-methyl-3-oxo-tetra-decanoyl-ACP + acyl carrier protein + CO2  (cytosol)
   Genes: HMPREF1034_RS06165 and HMPREF1034_RS06175

44. 12-methyl-3-oxo-tetra-decanoyl-ACPNADP+ oxidoreductase, EC 1.1.1.100
   12-methyl-3-oxo-tetra-decanoyl-ACP + H+ + NADPH <=> 12-methyl-3-hydroxy-tetra-decanoyl-ACP + NADP+  (cytosol)
   Genes: HMPREF1034_RS06700 or HMPREF1034_RS00665 or HMPREF1034_RS09640

45. 12-methyl-3-hydroxy-tetra-decanoyl-ACP hydro-lyase, EC 4.2.1.59
   12-methyl-3-hydroxy-tetra-decanoyl-ACP => 12-methyl-trans-tetra-dec-2-enoyl-ACP + H2O  (cytosol)

46. 12-methyl-trans-tetra-dec-2-enoyl-ACPNAD+ oxidoreductase (A-specific), EC 1.3.1.9
   12-methyl-trans-tetra-dec-2-enoyl-ACP + H+ + NADH => 12-methyl-tetra-decanoyl-ACP + NAD+  (cytosol)
   Genes: HMPREF1034_RS00660

47. 12-methyl-tetra-decanoyl-ACPmalonyl-[acyl-carrier-protein] C-acyltransferase (decarboxylating), EC 2.3.1.41
   12-methyl-tetra-decanoyl-ACP + H+ + Malonyl-[acyl-carrier protein] => 14-methyl-3-oxo-hexa-decanoyl-ACP + acyl carrier protein + CO2  (cytosol)
   Genes: HMPREF1034_RS06165 and HMPREF1034_RS06175

48. 14-methyl-3-oxo-hexa-decanoyl-ACPNADP+ oxidoreductase, EC 1.1.1.100
   14-methyl-3-oxo-hexa-decanoyl-ACP + H+ + NADPH <=> 14-methyl-3-hydroxy-hexa-decanoyl-ACP + NADP+  (cytosol)
   Genes: HMPREF1034_RS06700 or HMPREF1034_RS00665 or HMPREF1034_RS09640

49. 14-methyl-3-hydroxy-hexa-decanoyl-ACP hydro-lyase, EC 4.2.1.59
   14-methyl-3-hydroxy-hexa-decanoyl-ACP => 14-methyl-trans-hexa-dec-2-enoyl-ACP + H2O  (cytosol)

50. 14-methyl-trans-hexa-dec-2-enoyl-ACPNAD+ oxidoreductase (A-specific), EC 1.3.1.9
   14-methyl-trans-hexa-dec-2-enoyl-ACP + H+ + NADH => 14-methyl-hexa-decanoyl-ACP + NAD+  (cytosol)
   Genes: HMPREF1034_RS00660

51. 10-methyl-trans-undec-2-enoyl-ACPNAD+ oxidoreductase (A-specific), EC 1.3.1.9
   10-methyl-trans-undec-2-enoyl-ACP + H+ + NADH => 10-methyl-undecanoyl-ACP + NAD+  (cytosol)
   Genes: HMPREF1034_RS00660

52. 10-methyl-undecanoyl-ACPmalonyl-[acyl-carrier-protein] C-acyltransferase (decarboxylating), EC 2.3.1.41
   10-methyl-undecanoyl-ACP + H+ + Malonyl-[acyl-carrier protein] => 12-methyl-3-oxo-tridecanoyl-ACP + acyl carrier protein + CO2  (cytosol)
   Genes: HMPREF1034_RS06165 and HMPREF1034_RS06175

53. 12-methyl-3-oxo-tridecanoyl-ACPNADP+ oxidoreductase, EC 1.1.1.100
   12-methyl-3-oxo-tridecanoyl-ACP + H+ + NADPH <=> 12-methyl-3-hydroxy-tridecanoyl-ACP + NADP+  (cytosol)
   Genes: HMPREF1034_RS00665 or HMPREF1034_RS09640 or HMPREF1034_RS06700

54. 12-methyl-trans-tridec-2-enoyl-ACPNAD+ oxidoreductase (A-specific), EC 1.3.1.9
   12-methyl-trans-tridec-2-enoyl-ACP + H+ + NADH => 12-methyl-tridecanoyl-ACP + NAD+  (cytosol)
   Genes: HMPREF1034_RS00660

55. 12-methyl-tridecanoyl-ACPmalonyl-[acyl-carrier-protein] C-acyltransferase (decarboxylating), EC 2.3.1.41
   12-methyl-tridecanoyl-ACP + H+ + Malonyl-[acyl-carrier protein] => 14-methyl-3-oxo-pentadecanoyl-ACP + acyl carrier protein + CO2  (cytosol)
   Genes: HMPREF1034_RS06175 and HMPREF1034_RS06165

56. 14-methyl-3-oxo-pentadecanoyl-ACPNADP+ oxidoreductase, EC 1.1.1.100
   14-methyl-3-oxo-pentadecanoyl-ACP + H+ + NADPH <=> 14-methyl-3-hydroxy-pentadecanoyl-ACP + NADP+  (cytosol)
   Genes: HMPREF1034_RS09640 or HMPREF1034_RS00665 or HMPREF1034_RS06700

57. 14-methyl-trans-pentadec-2-enoyl-ACPNAD+ oxidoreductase (A-specific), EC 1.3.1.9
   14-methyl-trans-pentadec-2-enoyl-ACP + H+ + NADH => 14-methyl-pentadecanoyl-ACP + NAD+  (cytosol)
   Genes: HMPREF1034_RS00660

58. 4-methyl-trans-pent-2-enoyl-ACPNAD+ oxidoreductase (A-specific), EC 1.3.1.9
   4-methyl-trans-pent-2-enoyl-ACP + H+ + NADH => 4-methyl-pentanoyl-ACP + NAD+  (cytosol)
   Genes: HMPREF1034_RS00660

59. 4-methyl-pentanoyl-ACPmalonyl-[acyl-carrier-protein] C-acyltransferase (decarboxylating), EC 2.3.1.41
   4-methyl-pentanoyl-ACP + H+ + Malonyl-[acyl-carrier protein] => 6-methyl-3-oxo-heptanoyl-ACP + acyl carrier protein + CO2  (cytosol)
   Genes: HMPREF1034_RS06175 and HMPREF1034_RS06165

60. 6-methyl-3-oxo-heptanoyl-ACPNADP+ oxidoreductase, EC 1.1.1.100
   6-methyl-3-oxo-heptanoyl-ACP + H+ + NADPH <=> 6-methyl-3-hydroxy-heptanoyl-ACP + NADP+  (cytosol)
   Genes: HMPREF1034_RS06700 or HMPREF1034_RS09640 or HMPREF1034_RS00665

61. 6-methyl-trans-hept-2-enoyl-ACPNAD+ oxidoreductase (A-specific), EC 1.3.1.9
   6-methyl-trans-hept-2-enoyl-ACP + H+ + NADH => 6-methyl-heptanoyl-ACP + NAD+  (cytosol)
   Genes: HMPREF1034_RS00660

62. 6-methyl-heptanoyl-ACPmalonyl-[acyl-carrier-protein] C-acyltransferase (decarboxylating), EC 2.3.1.41
   6-methyl-heptanoyl-ACP + H+ + Malonyl-[acyl-carrier protein] => 8-methyl-3-oxo-nonanoyl-ACP + acyl carrier protein + CO2  (cytosol)
   Genes: HMPREF1034_RS06165 and HMPREF1034_RS06175

63. 8-methyl-3-oxo-nonanoyl-ACPNADP+ oxidoreductase, EC 1.1.1.100
   8-methyl-3-oxo-nonanoyl-ACP + H+ + NADPH <=> 8-methyl-3-hydroxy-nonanoyl-ACP + NADP+  (cytosol)
   Genes: HMPREF1034_RS09640 or HMPREF1034_RS00665 or HMPREF1034_RS06700

64. 8-methyl-trans-non-2-enoyl-ACPNAD+ oxidoreductase (A-specific), EC 1.3.1.9
   8-methyl-trans-non-2-enoyl-ACP + H+ + NADH => 8-methyl-nonanoyl-ACP + NAD+  (cytosol)
   Genes: HMPREF1034_RS00660

65. 8-methyl-nonanoyl-ACPmalonyl-[acyl-carrier-protein] C-acyltransferase (decarboxylating), EC 2.3.1.41
   8-methyl-nonanoyl-ACP + H+ + Malonyl-[acyl-carrier protein] => 10-methyl-3-oxo-undecanoyl-ACP + acyl carrier protein + CO2  (cytosol)
   Genes: HMPREF1034_RS06165 and HMPREF1034_RS06175

66. 10-methyl-3-oxo-undecanoyl-ACPNADP+ oxidoreductase, EC 1.1.1.100
   10-methyl-3-oxo-undecanoyl-ACP + H+ + NADPH <=> 10-methyl-3-hydroxy-undecanoyl-ACP + NADP+  (cytosol)
   Genes: HMPREF1034_RS06700 or HMPREF1034_RS00665 or HMPREF1034_RS09640

67. 3-hydroxyacyl-CoA dehydratase (3-hydroxybutanoyl-CoA), EC 4.2.1.17
   (S)-3-hydroxybutanoyl-CoA(4-) <=> crotonoyl-CoA(4-) + H2O  (cytosol)
   Genes: WP_002515985.1

68. 3-hydroxyacyl-CoA dehydratase (3-hydroxyisobutyryl-CoA), EC 4.2.1.17
   2-Methylprop-2-enoyl-CoA + H2O => (S)-3-Hydroxyisobutyryl-CoA  (cytosol)
   Genes: WP_002515985.1

69. 3-hydroxyacyl-CoA dehydratase (3-hydroxyoctanoyl-CoA), EC 4.2.1.17
   (S)-3-Hydroxyoctanoyl-CoA <=> H2O + trans-Oct-2-enoyl-CoA  (cytosol)
   Genes: WP_002515985.1

70. 3-hydroxyacyl-CoA dehydratase (3-hydroxydecanoyl-CoA), EC 4.2.1.17
   (S)-3-Hydroxydecanoyl-CoA <=> trans-Dec-2-enoyl-CoA + H2O  (cytosol)
   Genes: WP_002515985.1

71. 3-hydroxyacyl-CoA dehydratase (3-hydroxydodecanoyl-CoA), EC 4.2.1.17
   (S)-3-Hydroxydodecanoyl-CoA <=> trans-Dodec-2-enoyl-CoA + H2O  (cytosol)
   Genes: WP_002515985.1

72. 3-hydroxyacyl-CoA dehydratase (3-hydroxytetradecanoyl-CoA), EC 4.2.1.17
   (S)-3-Hydroxytetradecanoyl-CoA <=> H2O + trans-Tetradec-2-enoyl-CoA  (cytosol)
   Genes: WP_002515985.1

73. 3-hydroxyacyl-CoA dehydratase (3-hydroxyhexadecanoyl-CoA), EC 4.2.1.17
   (S)-3-Hydroxyhexadecanoyl-CoA <=> H2O + trans-Hexadec-2-enoyl-CoA  (cytosol)
   Genes: WP_002515985.1

74. 2-Methylprop-2-enoyl-CoA (2-Methylbut-2-enoyl-CoA), EC 4.2.1.17
   2-methylcrotonoyl-CoA(4-) + H2O <=> (2S,3S)-3-hydroxy-2-methylbutanoyl-CoA(4-)  (cytosol)
   Genes: WP_002515985.1

75. Fatty-Acid- Coenzyme A Ligase (Tetradecanoate), EC 6.2.1.3
   ATP + CoA + tetradecanoate (n-C14:0) => AMP + Diphosphate + Tetradecanoyl-CoA (n-C14:0CoA)  (cytosol)
   Genes: HMPREF1034_RS00980 or HMPREF1034_RS02860 or HMPREF1034_RS07115

76. C160 Fatty Acid Activation, EC 6.2.1.3
   ATP + CoA + Hexadecanoate (n-C16:0) => AMP + Palmitoyl-CoA (n-C16:0CoA) + Diphosphate  (cytosol)
   Genes: HMPREF1034_RS00980 or HMPREF1034_RS02860 or HMPREF1034_RS07115

77. Fatty-Acid- Coenzyme A Ligase (Hexadecenoate)
   ATP + CoA + Hexadecenoate (n-C16:1) <=> AMP + Hexadecenoyl-CoA (n-C16:1CoA) + Diphosphate  (cytosol)
   Genes: HMPREF1034_RS02860 or HMPREF1034_RS07115 or HMPREF1034_RS00980

78. C180 Fatty Acid Activation, EC 6.2.1.3
   ATP + CoA + octadecanoate (n-C18:0) => AMP + Diphosphate + Stearoyl-CoA (n-C18:0CoA)  (cytosol)
   Genes: HMPREF1034_RS00980 or HMPREF1034_RS07115 or HMPREF1034_RS02860

79. C181 Fatty Acid Activation, EC 6.2.1.3
   ATP + CoA + octadecenoate (n-C18:1) => AMP + Octadecenoyl-CoA (n-C18:1CoA) + Diphosphate  (cytosol)
   Genes: HMPREF1034_RS00980 or HMPREF1034_RS02860 or HMPREF1034_RS07115

80. fatty-acid--CoA ligase (ANTEISO15), EC 6.2.1.3
   ATP + CoA + Fatty acid (Anteiso-C15:0) <=> fa4coa,Anteiso-C15:0 CoA Anteisopentadecanoyl-CoA + AMP + Diphosphate  (cytosol)
   Genes: HMPREF1034_RS07115 or HMPREF1034_RS02860 or HMPREF1034_RS00980

81. fatty-acid--CoA ligase (ANTEISO17), EC 6.2.1.3
   ATP + CoA + Fatty acid (Anteiso-C17:0) <=> fa12coa,Anteiso-C17:0 CoA Anteisoheptadecanoyl-CoA + AMP + Diphosphate  (cytosol)
   Genes: HMPREF1034_RS07115 or HMPREF1034_RS02860 or HMPREF1034_RS00980

82. fatty-acid--CoA ligase (ISO14), EC 6.2.1.3
   ATP + CoA + Fatty acid (Iso-C14:0) <=> AMP + fa1coa,Iso-C14:0 CoA Isotetradecanoyl-CoA + Diphosphate  (cytosol)
   Genes: HMPREF1034_RS00980 or HMPREF1034_RS07115 or HMPREF1034_RS02860

83. fatty-acid--CoA ligase (ISO15), EC 6.2.1.3
   ATP + CoA + Fatty acid (Iso-C15:0) <=> AMP + fa3coa,Iso-C15:0 CoA Isopentadecanoyl-CoA + Diphosphate  (cytosol)
   Genes: HMPREF1034_RS02860 or HMPREF1034_RS07115 or HMPREF1034_RS00980

84. fatty-acid--CoA ligase (ISO16), EC 6.2.1.3
   ATP + CoA + Fatty acid (iso-C16:0) <=> AMP + fa6coa,Iso-C16:0 CoA Isohexadecanoyl-CoA + Diphosphate  (cytosol)
   Genes: HMPREF1034_RS02860 or HMPREF1034_RS07115 or HMPREF1034_RS00980

85. fatty-acid--CoA ligase (ISO17), EC 6.2.1.3
   ATP + CoA + Fatty acid (Iso-C17:0) <=> AMP + fa11coa, Iso-C17:0 CoA Isoheptadecanoyl-CoA + Diphosphate  (cytosol)
   Genes: HMPREF1034_RS00980 or HMPREF1034_RS07115 or HMPREF1034_RS02860

86. beta-ketoacyl-ACP synthase, EC 2.3.1.41
   Acetyl-ACP + H+ + Malonyl-[acyl-carrier protein] => acyl carrier protein + Acetoacetyl-ACP + CO2  (cytosol)
   Genes: HMPREF1034_RS06165 and HMPREF1034_RS06175

87. 3-oxoacyl-[acyl-carrier-protein] reductase (n-C4:0), EC 1.1.1.100
   Acetoacetyl-ACP + H+ + NADPH <=> (3R)-3-Hydroxyacyl-[acyl-carrier protein] + NADP+  (cytosol)
   Genes: HMPREF1034_RS09640 or HMPREF1034_RS00665 or HMPREF1034_RS06700

88. 3-hydroxyacyl-[acyl-carrier-protein] dehydratase (n-C4:0), EC 4.2.1.59
   (3R)-3-Hydroxyacyl-[acyl-carrier protein] => But-2-enoyl-[acyl-carrier protein] + H2O  (cytosol)

89. enoyl-[acyl-carrier-protein] reductase (NADH) (n-C4:0), EC 1.3.1.9
   But-2-enoyl-[acyl-carrier protein] + H+ + NADH => Butyryl-ACP (n-C4:0ACP) + NAD+  (cytosol)
   Genes: HMPREF1034_RS00660

90. 3-oxoacyl-[acyl-carrier-protein] synthase (n-C6:0), EC 2.3.1.41
   Butyryl-ACP (n-C4:0ACP) + H+ + Malonyl-[acyl-carrier protein] => 3-Oxohexanoyl-[acyl-carrier protein] + acyl carrier protein + CO2  (cytosol)
   Genes: HMPREF1034_RS06165 and HMPREF1034_RS06175

91. 3-oxoacyl-[acyl-carrier-protein] reductase (n-C6:0), EC 1.1.1.100
   3-Oxohexanoyl-[acyl-carrier protein] + H+ + NADPH <=> (R)-3-Hydroxyhexanoyl-[acyl-carrier protein] + NADP+  (cytosol)
   Genes: HMPREF1034_RS06700 or HMPREF1034_RS09640 or HMPREF1034_RS00665

92. 3-hydroxyacyl-[acyl-carrier-protein] dehydratase (n-C6:0), EC 4.2.1.59
   (R)-3-Hydroxyhexanoyl-[acyl-carrier protein] => H2O + trans-Hex-2-enoyl-[acyl-carrier protein]  (cytosol)

93. enoyl-[acyl-carrier-protein] reductase (NADH) (n-C6:0), EC 1.3.1.9
   H+ + NADH + trans-Hex-2-enoyl-[acyl-carrier protein] => Hexanoyl-ACP (n-C6:0ACP) + NAD+  (cytosol)
   Genes: HMPREF1034_RS00660

94. 3-oxoacyl-[acyl-carrier-protein] synthase (n-C8:0), EC 2.3.1.41
   H+ + Hexanoyl-ACP (n-C6:0ACP) + Malonyl-[acyl-carrier protein] => 3-Oxooctanoyl-[acyl-carrier protein] + acyl carrier protein + CO2  (cytosol)
   Genes: HMPREF1034_RS06165 and HMPREF1034_RS06175

95. 3-oxoacyl-[acyl-carrier-protein] reductase (n-C8:0), EC 1.1.1.100
   3-Oxooctanoyl-[acyl-carrier protein] + H+ + NADPH <=> (R)-3-Hydroxyoctanoyl-[acyl-carrier protein] + NADP+  (cytosol)
   Genes: HMPREF1034_RS00665 or HMPREF1034_RS09640 or HMPREF1034_RS06700

96. 3-hydroxyacyl-[acyl-carrier-protein] dehydratase (n-C8:0), EC 4.2.1.59
   (R)-3-Hydroxyoctanoyl-[acyl-carrier protein] => H2O + trans-Oct-2-enoyl-[acyl-carrier protein]  (cytosol)

97. enoyl-[acyl-carrier-protein] reductase (NADH) (n-C8:0), EC 1.3.1.9
   H+ + NADH + trans-Oct-2-enoyl-[acyl-carrier protein] => NAD+ + Octanoyl-ACP (n-C8:0ACP)  (cytosol)
   Genes: HMPREF1034_RS00660

98. 3-oxoacyl-[acyl-carrier-protein] synthase (n-C10:0), EC 2.3.1.41
   H+ + Malonyl-[acyl-carrier protein] + Octanoyl-ACP (n-C8:0ACP) => 3-Oxodecanoyl-[acyl-carrier protein] + acyl carrier protein + CO2  (cytosol)
   Genes: HMPREF1034_RS06175 and HMPREF1034_RS06165

99. 3-oxoacyl-[acyl-carrier-protein] reductase (n-C10:0), EC 1.1.1.100
   3-Oxodecanoyl-[acyl-carrier protein] + H+ + NADPH <=> (R)-3-Hydroxydecanoyl-[acyl-carrier protein] + NADP+  (cytosol)
   Genes: HMPREF1034_RS09640 or HMPREF1034_RS00665 or HMPREF1034_RS06700

100. 3-hydroxyacyl-[acyl-carrier-protein] dehydratase (n-C10:0), EC 4.2.1.59
   (R)-3-Hydroxydecanoyl-[acyl-carrier protein] => H2O + trans-Dec-2-enoyl-[acyl-carrier protein]  (cytosol)

101. enoyl-[acyl-carrier-protein] reductase (NADH) (n-C10:0), EC 1.3.1.9
   H+ + NADH + trans-Dec-2-enoyl-[acyl-carrier protein] => Decanoyl-ACP (n-C10:0ACP) + NAD+  (cytosol)
   Genes: HMPREF1034_RS00660

102. 3-oxoacyl-[acyl-carrier-protein] synthase (n-C12:0), EC 2.3.1.41
   Decanoyl-ACP (n-C10:0ACP) + H+ + Malonyl-[acyl-carrier protein] => 3-Oxododecanoyl-[acyl-carrier protein] + acyl carrier protein + CO2  (cytosol)
   Genes: HMPREF1034_RS06175 and HMPREF1034_RS06165

103. 3-oxoacyl-[acyl-carrier-protein] reductase (n-C12:0), EC 1.1.1.100
   3-Oxododecanoyl-[acyl-carrier protein] + H+ + NADPH <=> (R)-3-Hydroxydodecanoyl-[acyl-carrier protein] + NADP+  (cytosol)
   Genes: HMPREF1034_RS06700 or HMPREF1034_RS00665 or HMPREF1034_RS09640

104. 3-hydroxyacyl-[acyl-carrier-protein] dehydratase (n-C12:0), EC 4.2.1.59
   (R)-3-Hydroxydodecanoyl-[acyl-carrier protein] => H2O + trans-Dodec-2-enoyl-[acyl-carrier protein]  (cytosol)

105. enoyl-[acyl-carrier-protein] reductase (NADH) (n-C12:0), EC 1.3.1.9
   H+ + NADH + trans-Dodec-2-enoyl-[acyl-carrier protein] => Dodecanoyl-ACP (n-C12:0ACP) + NAD+  (cytosol)
   Genes: HMPREF1034_RS00660

106. 3-oxoacyl-[acyl-carrier-protein] synthase (n-C14:0), EC 2.3.1.41
   Dodecanoyl-ACP (n-C12:0ACP) + H+ + Malonyl-[acyl-carrier protein] => 3-Oxotetradecanoyl-[acyl-carrier protein] + acyl carrier protein + CO2  (cytosol)
   Genes: HMPREF1034_RS06165 and HMPREF1034_RS06175

107. 3-oxoacyl-[acyl-carrier-protein] reductase (n-C14:0), EC 1.1.1.100
   3-Oxotetradecanoyl-[acyl-carrier protein] + H+ + NADPH <=> (R)-3-Hydroxytetradecanoyl-[acyl-carrier protein] + NADP+  (cytosol)
   Genes: HMPREF1034_RS00665 or HMPREF1034_RS09640 or HMPREF1034_RS06700

108. 3-hydroxyacyl-[acyl-carrier-protein] dehydratase (n-C14:0), EC 4.2.1.59
   (R)-3-Hydroxytetradecanoyl-[acyl-carrier protein] => H2O + trans-Tetradec-2-enoyl-[acyl-carrier protein]  (cytosol)

109. enoyl-[acyl-carrier-protein] reductase (NADH) (n-C14:0), EC 1.3.1.9
   H+ + NADH + trans-Tetradec-2-enoyl-[acyl-carrier protein] => Myristoyl-ACP (n-C14:0ACP) + NAD+  (cytosol)
   Genes: HMPREF1034_RS00660

110. 3-oxoacyl-[acyl-carrier-protein] synthase (n-C16:0), EC 2.3.1.41
   H+ + Malonyl-[acyl-carrier protein] + Myristoyl-ACP (n-C14:0ACP) => 3-Oxohexadecanoyl-[acyl-carrier protein] + acyl carrier protein + CO2  (cytosol)
   Genes: HMPREF1034_RS06165 and HMPREF1034_RS06175

111. 3-oxoacyl-[acyl-carrier-protein] reductase (n-C16:0), EC 1.1.1.100
   3-Oxohexadecanoyl-[acyl-carrier protein] + H+ + NADPH <=> R-3-hydroxypalmitoyl-[acyl-carrier protein] + NADP+  (cytosol)
   Genes: HMPREF1034_RS00665 or HMPREF1034_RS09640 or HMPREF1034_RS06700

112. 3-hydroxyacyl-[acyl-carrier-protein] dehydratase (n-C16:0), EC 4.2.1.59
   R-3-hydroxypalmitoyl-[acyl-carrier protein] => H2O + trans-Hexadec-2-enoyl-[acyl-carrier protein]  (cytosol)

113. enoyl-[acyl-carrier-protein] reductase (NADH) (n-C16:0), EC 1.3.1.9
   H+ + NADH + trans-Hexadec-2-enoyl-[acyl-carrier protein] => NAD+ + Palmitoyl-ACP (n-C16:0ACP)  (cytosol)
   Genes: HMPREF1034_RS00660

114. 3-oxoacyl-[acyl-carrier-protein] synthase (n-C18:0), EC 2.3.1.41
   H+ + Malonyl-[acyl-carrier protein] + Palmitoyl-ACP (n-C16:0ACP) => 3-Oxooctadecanoyl-[acyl-carrier protein] + acyl carrier protein + CO2  (cytosol)
   Genes: HMPREF1034_RS06175 and HMPREF1034_RS06165

115. 3-oxoacyl-[acyl-carrier-protein] reductase (n-C18:0), EC 1.1.1.100
   3-Oxooctadecanoyl-[acyl-carrier protein] + H+ + NADPH <=> (R)-3-Hydroxyoctadecanoyl-[acyl-carrier protein] + NADP+  (cytosol)
   Genes: HMPREF1034_RS00665 or HMPREF1034_RS09640 or HMPREF1034_RS06700

116. 3-hydroxyacyl-[acyl-carrier-protein] dehydratase (n-C18:0), EC 4.2.1.59
   (R)-3-Hydroxyoctadecanoyl-[acyl-carrier protein] => H2O + trans-octadec-2-enoyl-[acyl-carrier protein]  (cytosol)

117. enoyl-[acyl-carrier-protein] reductase (NADH) (n-C18:0), EC 1.3.1.9
   H+ + NADH + trans-octadec-2-enoyl-[acyl-carrier protein] => NAD+ + Octadecanoyl-ACP (n-C18:0ACP)  (cytosol)
   Genes: HMPREF1034_RS00660

Genes: HMPREF1034_RS09640, HMPREF1034_RS00665, HMPREF1034_RS06700, HMPREF1034_RS06175, HMPREF1034_RS06165, HMPREF1034_RS00660, WP_002515985.1, HMPREF1034_RS00980, HMPREF1034_RS02860, HMPREF1034_RS07115

Subsystem: Fatty acid synthesis